Phenylobacterium-zucineum (paromita98/RECONSTRUCTION-OF-GENOME-SCALE-METABOLIC-MODEL), a genome-scale metabolic model of Phenylobacterium zucineum: subsystems with one or two reactions (part 4 of 5)

glycerol degradation III
- H+ + NADH + Propanal <=> NAD + Optal in the cytosol. Propane-1,3-diol:NAD+ 1-oxidoreductase (EC 1.1.1.1), no gene assigned.

heme degradation I
- NAD + Bilirubin <=> H+ + NADH + Biliverdin in the cytosol. Bilirubin:NAD+ oxidoreductase (EC 1.3.1.24), encoded by NC_011144_1_3055301_3054309.
- NADP + Bilirubin <=> H+ + NADPH + Biliverdin in the cytosol. Bilirubin:NADP+ oxidoreductase (EC 1.3.1.24), encoded by NC_011144_1_3055301_3054309.

quinate degradation II
- NADP + Shikimate <=> H+ + NADPH + 3-Dehydroshikimate in the cytosol. Shikimate:NADP+ 3-oxidoreductase (EC 1.1.1.25), no gene assigned.
- 5-Dehydroquinate => H2O + 3-Dehydroshikimate in the cytosol. 3-Dehydroquinate hydro-lyase (EC 4.2.1.10), encoded by NC_011144_1_2072505_2072939.

L-arabinose degradation V
- H2O + L-Arabinono-1,4-lactone <=> H+ + L-Arabinonate in the cytosol. L-Arabinono-1,4-lactone lactonohydrolase (EC 3.1.1.15), no gene assigned.
- L-Arabinonate => H2O + 2-Dehydro-3-deoxy-L-pentonate in the cytosol. L-Arabinonate hydro-lyase (EC 4.2.1.25), encoded by NC_011144_1_2209983_2208304 or NC_011144_1_2320836_2319124 or NC_011144_1_2824510_2822720.

phenylethylamine degradation II
- H2O + NAD + alpha-Tolualdehyde <=> H+ + NADH + PACT in the cytosol. Phenylacetaldehyde:NAD+ oxidoreductase (EC 1.2.1.39), encoded by NC_011144_1_1842034_1843413 or NC_011144_1_202671_204122 or NC_011144_1_2230139_2228661 or NC_011144_1_2233795_2232326 or NC_011144_1_2827533_2826115 or NC_011144_1_3263137_3261725.

styrene degradation
- H2O + NAD + alpha-Tolualdehyde <=> H+ + NADH + PACT in the cytosol. Phenylacetaldehyde:NAD+ oxidoreductase (EC 1.2.1.39), encoded by NC_011144_1_1842034_1843413 or NC_011144_1_202671_204122 or NC_011144_1_2230139_2228661 or NC_011144_1_2233795_2232326 or NC_011144_1_2827533_2826115 or NC_011144_1_3263137_3261725.

phenylethanol degradation
- H2O + NAD + alpha-Tolualdehyde <=> H+ + NADH + PACT in the cytosol. Phenylacetaldehyde:NAD+ oxidoreductase (EC 1.2.1.39), encoded by NC_011144_1_1842034_1843413 or NC_011144_1_202671_204122 or NC_011144_1_2230139_2228661 or NC_011144_1_2233795_2232326 or NC_011144_1_2827533_2826115 or NC_011144_1_3263137_3261725.

glycine betaine biosynthesis III (plants)
- H2O + Betaine aldehyde + NAD => 2 H+ + NADH + BET in the cytosol. p-cumic alcohol:NAD+ oxidoreductase (EC 1.2.1.8), encoded by NC_011144_1_1264871_1266499 or NC_011144_1_1842034_1843404 or NC_011144_1_202671_204122 or NC_011144_1_2230139_2228661 or NC_011144_1_2233759_2232326 or NC_011144_1_2827533_2826115 or NC_011144_1_3263137_3261725.
- H2O + Betaine aldehyde + NADP <=> 2 H+ + NADPH + BET in the cytosol. p-Cumic alcohol:NADP+ oxidoreductase (EC 1.2.1.8), encoded by NC_011144_1_1264871_1266499 or NC_011144_1_1842034_1843404 or NC_011144_1_202671_204122 or NC_011144_1_2230139_2228661 or NC_011144_1_2233759_2232326 or NC_011144_1_2827533_2826115 or NC_011144_1_3263137_3261725.

glycine betaine biosynthesis II (Gram-positive bacteria)
- H2O + Betaine aldehyde + NAD => 2 H+ + NADH + BET in the cytosol. p-cumic alcohol:NAD+ oxidoreductase (EC 1.2.1.8), encoded by NC_011144_1_1264871_1266499 or NC_011144_1_1842034_1843404 or NC_011144_1_202671_204122 or NC_011144_1_2230139_2228661 or NC_011144_1_2233759_2232326 or NC_011144_1_2827533_2826115 or NC_011144_1_3263137_3261725.
- H2O + Betaine aldehyde + NADP <=> 2 H+ + NADPH + BET in the cytosol. p-Cumic alcohol:NADP+ oxidoreductase (EC 1.2.1.8), encoded by NC_011144_1_1264871_1266499 or NC_011144_1_1842034_1843404 or NC_011144_1_202671_204122 or NC_011144_1_2230139_2228661 or NC_011144_1_2233759_2232326 or NC_011144_1_2827533_2826115 or NC_011144_1_3263137_3261725.

beta-alanine biosynthesis IV
- H2O + Betaine aldehyde + NAD => 2 H+ + NADH + BET in the cytosol. p-cumic alcohol:NAD+ oxidoreductase (EC 1.2.1.8), encoded by NC_011144_1_1264871_1266499 or NC_011144_1_1842034_1843404 or NC_011144_1_202671_204122 or NC_011144_1_2230139_2228661 or NC_011144_1_2233759_2232326 or NC_011144_1_2827533_2826115 or NC_011144_1_3263137_3261725.
- H2O + Betaine aldehyde + NADP <=> 2 H+ + NADPH + BET in the cytosol. p-Cumic alcohol:NADP+ oxidoreductase (EC 1.2.1.8), encoded by NC_011144_1_1264871_1266499 or NC_011144_1_1842034_1843404 or NC_011144_1_202671_204122 or NC_011144_1_2230139_2228661 or NC_011144_1_2233759_2232326 or NC_011144_1_2827533_2826115 or NC_011144_1_3263137_3261725.

dimethylsulfoniopropanoate biosynthesis I (Wollastonia)
- H2O + Betaine aldehyde + NAD => 2 H+ + NADH + BET in the cytosol. p-cumic alcohol:NAD+ oxidoreductase (EC 1.2.1.8), encoded by NC_011144_1_1264871_1266499 or NC_011144_1_1842034_1843404 or NC_011144_1_202671_204122 or NC_011144_1_2230139_2228661 or NC_011144_1_2233759_2232326 or NC_011144_1_2827533_2826115 or NC_011144_1_3263137_3261725.
- H2O + Betaine aldehyde + NADP <=> 2 H+ + NADPH + BET in the cytosol. p-Cumic alcohol:NADP+ oxidoreductase (EC 1.2.1.8), encoded by NC_011144_1_1264871_1266499 or NC_011144_1_1842034_1843404 or NC_011144_1_202671_204122 or NC_011144_1_2230139_2228661 or NC_011144_1_2233759_2232326 or NC_011144_1_2827533_2826115 or NC_011144_1_3263137_3261725.

dimethylsulfoniopropanoate biosynthesis II (Spartina)
- H2O + Betaine aldehyde + NAD => 2 H+ + NADH + BET in the cytosol. p-cumic alcohol:NAD+ oxidoreductase (EC 1.2.1.8), encoded by NC_011144_1_1264871_1266499 or NC_011144_1_1842034_1843404 or NC_011144_1_202671_204122 or NC_011144_1_2230139_2228661 or NC_011144_1_2233759_2232326 or NC_011144_1_2827533_2826115 or NC_011144_1_3263137_3261725.
- H2O + Betaine aldehyde + NADP <=> 2 H+ + NADPH + BET in the cytosol. p-Cumic alcohol:NADP+ oxidoreductase (EC 1.2.1.8), encoded by NC_011144_1_1264871_1266499 or NC_011144_1_1842034_1843404 or NC_011144_1_202671_204122 or NC_011144_1_2230139_2228661 or NC_011144_1_2233759_2232326 or NC_011144_1_2827533_2826115 or NC_011144_1_3263137_3261725.

gentisate degradation I
- O2 + Gentisate => H+ + Maleylpyruvate in the cytosol. Gentisate:oxygen 1,2-oxidoreductase (decyclizing) (EC 1.13.11.4), no gene assigned.
- Maleylpyruvate <=> 3-Fumarylpyruvate in the cytosol. 3-Maleylpyruvate cis-trans-isomerase (EC 5.2.1.4), no gene assigned.

salicylate degradation IV
- O2 + Gentisate => H+ + Maleylpyruvate in the cytosol. Gentisate:oxygen 1,2-oxidoreductase (decyclizing) (EC 1.13.11.4), no gene assigned.

D-arabinose degradation IV
- H2O + D-Arabinono-1,4-lactone <=> H+ + D-Arabinonate in the cytosol. D-Arabinono-1,4-lactone lactonohydrolase (EC 3.1.1.30), no gene assigned.
- D-Arabinonate => H2O + 2-Dehydro-3-deoxy-D-xylonate in the cytosol. D-Arabinonate hydro-lyase (EC 4.2.1.5), no gene assigned.

catechol degradation to 2-hydroxypentadienoate II
- H2O + NAD + 2-Hydroxymuconic semialdehyde <=> 2 H+ + NADH + 2-Hydroxymuconate in the cytosol. 2-Hydroxymuconate semialdehyde:NAD+ 6-oxidoreductase (EC 1.2.1.85), encoded by NC_011144_1_2233759_2232326 or NC_011144_1_3263137_3261725.

protocatechuate degradation III (para-cleavage pathway)
- H2O + NAD + 2-Hydroxymuconic semialdehyde <=> 2 H+ + NADH + 2-Hydroxymuconate in the cytosol. 2-Hydroxymuconate semialdehyde:NAD+ 6-oxidoreductase (EC 1.2.1.85), encoded by NC_011144_1_2233759_2232326 or NC_011144_1_3263137_3261725.

4-amino-3-hydroxybenzoate degradation
- H2O + NAD + 2-Hydroxymuconic semialdehyde <=> 2 H+ + NADH + 2-Hydroxymuconate in the cytosol. 2-Hydroxymuconate semialdehyde:NAD+ 6-oxidoreductase (EC 1.2.1.85), encoded by NC_011144_1_2233759_2232326 or NC_011144_1_3263137_3261725.

2,3-dihydroxybenzoate degradation
- H2O + NAD + 2-Hydroxymuconic semialdehyde <=> 2 H+ + NADH + 2-Hydroxymuconate in the cytosol. 2-Hydroxymuconate semialdehyde:NAD+ 6-oxidoreductase (EC 1.2.1.85), encoded by NC_011144_1_2233759_2232326 or NC_011144_1_3263137_3261725.

phenylmercury acetate degradation
- H+ + NADPH + Hg2+ => NADP + Hg in the cytosol. Hg:NADP+ oxidoreductase (EC 1.16.1.1), encoded by NC_011144_1_1704281_1705597 or NC_011144_1_1950188_1948800 or NC_011144_1_2222684_2221359 or NC_011144_1_3781270_3779891.

L-ascorbate biosynthesis III
- H+ + FAD + Sorbitol => FADH2 + L-Sorbose in the cytosol. D-Sorbitol:(acceptor) 1-oxidoreductase (EC 1.1.99.21), encoded by NC_011144_1_1793019_1794986.

2-keto-L-gulonate biosynthesis
- H+ + FAD + Sorbitol => FADH2 + L-Sorbose in the cytosol. D-Sorbitol:(acceptor) 1-oxidoreductase (EC 1.1.99.21), encoded by NC_011144_1_1793019_1794986.

D-galactose degradation II
- H2O + L-Gulonolactone <=> H+ + Gulonate in the cytosol. L-Gulono-1,4-lactone lactonohydrolase (EC 3.1.1.17), no gene assigned.

naphthalene degradation (aerobic)
- H2O + NAD + Salicylaldehyde <=> 2 H+ + NADH + SALC in the cytosol. salicylaldehyde:NAD+ oxidoreductase (EC 1.2.1.65), encoded by NC_011144_1_2233759_2232326 or NC_011144_1_3263137_3261725.

carbaryl degradation
- H2O + NAD + Salicylaldehyde <=> 2 H+ + NADH + SALC in the cytosol. salicylaldehyde:NAD+ oxidoreductase (EC 1.2.1.65), encoded by NC_011144_1_2233759_2232326 or NC_011144_1_3263137_3261725.

(R,R)-butanediol degradation
- NAD + BDOH <=> H+ + NADH + ACTN in the cytosol. (R,R)-Butane-2,3-diol:NAD+ oxidoreductase (EC 1.1.1.4, 1.1.1.74), no gene assigned.

(R,R)-butanediol biosynthesis
- NAD + BDOH <=> H+ + NADH + ACTN in the cytosol. (R,R)-Butane-2,3-diol:NAD+ oxidoreductase (EC 1.1.1.4, 1.1.1.74), no gene assigned.

5-hydroxymethylfurfural degradation
- ATP + CoA + 2-Furoate => AMP + PPi + 2-Furoyl-CoA in the cytosol. 2-Furoate:CoA ligase (AMP-forming) (EC 6.2.1.31), no gene assigned.

furfural degradation
- ATP + CoA + 2-Furoate => AMP + PPi + 2-Furoyl-CoA in the cytosol. 2-Furoate:CoA ligase (AMP-forming) (EC 6.2.1.31), no gene assigned.

gallate biosynthesis
- 5-Dehydroquinate => H2O + 3-Dehydroshikimate in the cytosol. 3-Dehydroquinate hydro-lyase (EC 4.2.1.10), encoded by NC_011144_1_2072505_2072939.

L-arginine degradation VIII (arginine oxidase pathway)
- H2O + NAD + 4-Guanidinobutanal <=> 2 H+ + NADH + 4-Guanidinobutanoate in the cytosol. 4-Guanidinobutanal:NAD+ 1-oxidoreductase (EC 1.2.1.54), encoded by NC_011144_1_2233759_2232326 or NC_011144_1_3263137_3261725.

L-arginine degradation IX (arginine:pyruvate transaminase pathway)
- H2O + NAD + 4-Guanidinobutanal <=> 2 H+ + NADH + 4-Guanidinobutanoate in the cytosol. 4-Guanidinobutanal:NAD+ 1-oxidoreductase (EC 1.2.1.54), encoded by NC_011144_1_2233759_2232326 or NC_011144_1_3263137_3261725.
- Pyruvate + L-Arginine <=> L-Alanine + 2-Oxo-5-guanidinopentanoate in the cytosol. L-arginine:pyruvate aminotransferase (EC 2.6.1.84), encoded by NC_011144_1_2597668_2598843.

biotin biosynthesis from 8-amino-7-oxononanoate II
- CO2 + ATP + 7-8-Diaminononanoate => 3 H+ + ADP + Phosphate + Dethiobiotin in the cytosol. 7,8-Diaminononanoate:carbon-dioxide cyclo-ligase (EC 6.3.3.3), no gene assigned.
- 2 S-Adenosyl-L-methionine + S + Dethiobiotin + 2 Reducedferredoxin => 2 L-Methionine + BIOT + 2 5'-Deoxyadenosine + 2 Oxidizedferredoxin in the cytosol. Dethiobiotin:sulfur sulfurtransferase (EC 2.8.1.6), encoded by NC_011144_1_86165_85173.

biotin biosynthesis from 8-amino-7-oxononanoate III
- CO2 + ATP + 7-8-Diaminononanoate => 3 H+ + ADP + Phosphate + Dethiobiotin in the cytosol. 7,8-Diaminononanoate:carbon-dioxide cyclo-ligase (EC 6.3.3.3), no gene assigned.
- 2 S-Adenosyl-L-methionine + S + Dethiobiotin + 2 Reducedferredoxin => 2 L-Methionine + BIOT + 2 5'-Deoxyadenosine + 2 Oxidizedferredoxin in the cytosol. Dethiobiotin:sulfur sulfurtransferase (EC 2.8.1.6), encoded by NC_011144_1_86165_85173.

creatinine degradation II
- 2 H2O + ATP + N-Methylhydantoin => 2 H+ + ADP + Phosphate + N-Carbamoylsarcosine in the cytosol. N-Methylimidazolidine-2,4-dione amidohydrolase (ATP-hydrolysing) (EC 3.5.2.14), encoded by NC_011144_1_2688239_2686206 or NC_011144_1_2785484_2783409 or NC_011144_1_889331_887370.

heme b biosynthesis IV (Gram-positive bacteria)
- 4 H+ + UroporphyrinogenIII => 4 CO2 + CoproporphyrinogenIII in the cytosol. Uroporphyrinogen-III carboxy-lyase (EC 4.1.1.37), encoded by NC_011144_1_3995726_3994731.
- 4 H+ + UroporphyrinogenI => 4 CO2 + CoproporphyrinogenI in the cytosol. Uroporphyrinogen I carboxy-lyase (EC 4.1.1.37), encoded by NC_011144_1_3995726_3994731.

8-amino-7-oxononanoate biosynthesis III
- ATP + CoA + Pimelate => H+ + AMP + PPi + Pimeloyl-CoA in the cytosol. 6-Carboxyhyxanoate:CoA ligase (AMP-forming) (EC 6.2.1.14), no gene assigned.
- H+ + L-Alanine + Pimeloyl-CoA => CO2 + CoA + 8-Amino-7-oxononanoate in the cytosol. 6-Carboxyhexanoyl-CoA:L-alanine C-carboxyhexanoyltransferase (decarboxylating) (EC 2.3.1.47), encoded by NC_011144_1_1882499_1881291 or NC_011144_1_2697220_2698338 or NC_011144_1_3208271_3207063.

8-amino-7-oxononanoate biosynthesis II
- H+ + L-Alanine + Pimeloyl-CoA => CO2 + CoA + 8-Amino-7-oxononanoate in the cytosol. 6-Carboxyhexanoyl-CoA:L-alanine C-carboxyhexanoyltransferase (decarboxylating) (EC 2.3.1.47), encoded by NC_011144_1_1882499_1881291 or NC_011144_1_2697220_2698338 or NC_011144_1_3208271_3207063.

thiamine diphosphate biosynthesis III (Staphylococcus)
- 4-Methyl-5--2-phosphoethyl-thiazole + 4-Amino-2-methyl-5-diphosphomethylpyrimidine => PPi + Thiamine phosphate in the cytosol. 2-methyl-4-amino-5-hydroxymethylpyrimidine-diphosphate:4-methyl-5-(2-phosphoethyl)-thiazole 2-methyl-4-aminopyridine-5-methenyltransferase (EC 2.5.1.3), no gene assigned.
- H+ + 4-Amino-2-methyl-5-diphosphomethylpyrimidine + 2-(2-Carboxy-4-methylthiazol-5-yl)ethyl phosphate => CO2 + PPi + Thiamine phosphate in the cytosol. thiamine-phosphate diphosphorylase (EC 2.5.1.3), no gene assigned.

thiamine diphosphate biosynthesis IV (eukaryotes)
- 4-Methyl-5--2-phosphoethyl-thiazole + 4-Amino-2-methyl-5-diphosphomethylpyrimidine => PPi + Thiamine phosphate in the cytosol. 2-methyl-4-amino-5-hydroxymethylpyrimidine-diphosphate:4-methyl-5-(2-phosphoethyl)-thiazole 2-methyl-4-aminopyridine-5-methenyltransferase (EC 2.5.1.3), no gene assigned.
- H+ + 4-Amino-2-methyl-5-diphosphomethylpyrimidine + 2-(2-Carboxy-4-methylthiazol-5-yl)ethyl phosphate => CO2 + PPi + Thiamine phosphate in the cytosol. thiamine-phosphate diphosphorylase (EC 2.5.1.3), no gene assigned.

galactitol degradation
- ATP + D-Tagatose 6-phosphate => H+ + ADP + D-Tagatose 1,6-biphosphate in the cytosol. ATP:D-tagatose-6-phosphate 1-phosphotransferase (EC 2.7.1.11), encoded by NC_011144_1_460268_459360.

lactose and galactose degradation I
- ATP + D-Tagatose 6-phosphate => H+ + ADP + D-Tagatose 1,6-biphosphate in the cytosol. ATP:D-tagatose-6-phosphate 1-phosphotransferase (EC 2.7.1.11), encoded by NC_011144_1_460268_459360.

N-acetyl-D-galactosamine degradation
- ATP + D-Tagatose 6-phosphate => H+ + ADP + D-Tagatose 1,6-biphosphate in the cytosol. ATP:D-tagatose-6-phosphate 1-phosphotransferase (EC 2.7.1.11), encoded by NC_011144_1_460268_459360.

D-galactosamine and N-acetyl-D-galactosamine degradation
- ATP + D-Tagatose 6-phosphate => H+ + ADP + D-Tagatose 1,6-biphosphate in the cytosol. ATP:D-tagatose-6-phosphate 1-phosphotransferase (EC 2.7.1.11), encoded by NC_011144_1_460268_459360.

indolmycin biosynthesis
- L-Glutamate5-semialdehyde => H+ + H2O + 1-Pyrroline-5-carboxylate in the cytosol. L-glutamate 5-semialdehyde dehydratase (spontaneous), no gene assigned.

phytate degradation II
- H2O + Phytate => H+ + Phosphate + Inositol 1,2,3,5,6-pentakisphosphate in the cytosol. myo-inositol-hexakisphosphate 4-phosphohydrolase (EC 3.1.3.62, 3.1.3.26), encoded by NC_011144_1_3126743_3128260.

D-myo-inositol (1,3,4)-trisphosphate biosynthesis
- H2O + Phytate => H+ + Phosphate + Inositol 1,2,3,5,6-pentakisphosphate in the cytosol. myo-inositol-hexakisphosphate 4-phosphohydrolase (EC 3.1.3.62, 3.1.3.26), encoded by NC_011144_1_3126743_3128260.

hydroxymethylpyrimidine salvage
- ATP + Toxopyrimidine => H+ + ADP + 4-Amino-5-phosphomethyl-2-methylpyrimidine in the cytosol. ATP:4-amino-5-hydroxymethyl-2-methylpyrimidine 5-phosphotransferase (EC 2.7.1.49), no gene assigned.
- H+ + ATP + 4-Amino-5-phosphomethyl-2-methylpyrimidine <=> ADP + 4-Amino-2-methyl-5-diphosphomethylpyrimidine in the cytosol. ATP:4-amino-2-methyl-5-phosphomethylpyrimidine phosphotransferase (EC 2.7.4.7), no gene assigned.

tetrahydromethanopterin biosynthesis
- Dihydroneopterin => Glycolaldehyde + 6-hydroxymethyl dihydropterin in the cytosol. 2-amino-4-hydroxy-6-(D-erythro-1,2,3-trihydroxypropyl)-7,8-dihydropteridine glycolaldehyde-lyase (EC 4.1.2.25), no gene assigned.

6-hydroxymethyl-dihydropterin diphosphate biosynthesis II (Methanocaldococcus)
- Dihydroneopterin => Glycolaldehyde + 6-hydroxymethyl dihydropterin in the cytosol. 2-amino-4-hydroxy-6-(D-erythro-1,2,3-trihydroxypropyl)-7,8-dihydropteridine glycolaldehyde-lyase (EC 4.1.2.25), no gene assigned.

benzene degradation
- H+ + O2 + NADH + Benzene => NAD + cis-Benzeneglycol in the cytosol. benzene,NADH:oxygene 1,2-oxidoreductase (EC 1.14.12.3), encoded by NC_011144_1_211762_212964.

L-selenocysteine biosynthesis I (bacteria)
- H2O + ATP + Selenide <=> 2 H+ + Phosphate + AMP + Selenophosphate in the cytosol. ATP:selenide, water phosphotransferase (EC 2.7.9.3), encoded by NC_011144_1_1358653_1357646.
- ATP + L-Serine + tRNA(Ser) <=> 2 H+ + AMP + PPi + L-Seryl-tRNA(Ser) in the cytosol. L-Serine:tRNA(Ser) ligase (AMP-forming) (EC 6.1.1.11), encoded by NC_011144_1_2195214_2193946.

L-selenocysteine biosynthesis II (archaea and eukaryotes)
- H2O + ATP + Selenide <=> 2 H+ + Phosphate + AMP + Selenophosphate in the cytosol. ATP:selenide, water phosphotransferase (EC 2.7.9.3), encoded by NC_011144_1_1358653_1357646.
- ATP + L-Serine + tRNA(Ser) <=> 2 H+ + AMP + PPi + L-Seryl-tRNA(Ser) in the cytosol. L-Serine:tRNA(Ser) ligase (AMP-forming) (EC 6.1.1.11), encoded by NC_011144_1_2195214_2193946.

coumarin metabolism (to melilotic acid)
- H2O + Dihydrocoumarin => H+ + Melilotate in the cytosol. Dihydrocoumarin lactonohydrolase (EC 3.1.1.35), encoded by NC_011144_1_3195150_3194338.

5-nitroanthranilate degradation
- Maleylpyruvate <=> 3-Fumarylpyruvate in the cytosol. 3-Maleylpyruvate cis-trans-isomerase (EC 5.2.1.4), no gene assigned.

4-nitrotoluene degradation II
- H2O + NAD + 2-Aminomuconate semialdehyde <=> 3 H+ + NADH + o-Aminomuconate in the cytosol. 2-Aminomuconate semialdehyde:NAD+ 6-oxidoreductase (EC 1.2.1.32), encoded by NC_011144_1_2233720_2232314 or NC_011144_1_2827533_2826115 or NC_011144_1_3263137_3261725.
- H2O + NAD + 2-Hydroxy-5-methyl-cis,cis-muconic semialdehyde <=> 2 H+ + NADH + 2-Hydroxy-5-methyl-cis,cis-muconate in the cytosol. 2-hydroxy-5-methyl-cis,cis-muconic semialdehyde:NAD+ 6-oxidoreductase (EC 1.2.1.32), encoded by NC_011144_1_2233720_2232314 or NC_011144_1_2827533_2826115 or NC_011144_1_3263137_3261725.

4-chloronitrobenzene degradation
- H2O + NAD + 2-Aminomuconate semialdehyde <=> 3 H+ + NADH + o-Aminomuconate in the cytosol. 2-Aminomuconate semialdehyde:NAD+ 6-oxidoreductase (EC 1.2.1.32), encoded by NC_011144_1_2233720_2232314 or NC_011144_1_2827533_2826115 or NC_011144_1_3263137_3261725.
- H2O + NAD + 2-Hydroxy-5-methyl-cis,cis-muconic semialdehyde <=> 2 H+ + NADH + 2-Hydroxy-5-methyl-cis,cis-muconate in the cytosol. 2-hydroxy-5-methyl-cis,cis-muconic semialdehyde:NAD+ 6-oxidoreductase (EC 1.2.1.32), encoded by NC_011144_1_2233720_2232314 or NC_011144_1_2827533_2826115 or NC_011144_1_3263137_3261725.

2-amino-3-carboxymuconate semialdehyde degradation to glutaryl-CoA
- H2O + NAD + 2-Aminomuconate semialdehyde <=> 3 H+ + NADH + o-Aminomuconate in the cytosol. 2-Aminomuconate semialdehyde:NAD+ 6-oxidoreductase (EC 1.2.1.32), encoded by NC_011144_1_2233720_2232314 or NC_011144_1_2827533_2826115 or NC_011144_1_3263137_3261725.
- H2O + NAD + 2-Hydroxy-5-methyl-cis,cis-muconic semialdehyde <=> 2 H+ + NADH + 2-Hydroxy-5-methyl-cis,cis-muconate in the cytosol. 2-hydroxy-5-methyl-cis,cis-muconic semialdehyde:NAD+ 6-oxidoreductase (EC 1.2.1.32), encoded by NC_011144_1_2233720_2232314 or NC_011144_1_2827533_2826115 or NC_011144_1_3263137_3261725.

2-amino-3-carboxymuconate semialdehyde degradation to 2-hydroxypentadienoate
- H2O + NAD + 2-Aminomuconate semialdehyde <=> 3 H+ + NADH + o-Aminomuconate in the cytosol. 2-Aminomuconate semialdehyde:NAD+ 6-oxidoreductase (EC 1.2.1.32), encoded by NC_011144_1_2233720_2232314 or NC_011144_1_2827533_2826115 or NC_011144_1_3263137_3261725.
- H2O + NAD + 2-Hydroxy-5-methyl-cis,cis-muconic semialdehyde <=> 2 H+ + NADH + 2-Hydroxy-5-methyl-cis,cis-muconate in the cytosol. 2-hydroxy-5-methyl-cis,cis-muconic semialdehyde:NAD+ 6-oxidoreductase (EC 1.2.1.32), encoded by NC_011144_1_2233720_2232314 or NC_011144_1_2827533_2826115 or NC_011144_1_3263137_3261725.

2-aminophenol degradation
- H2O + NAD + 2-Aminomuconate semialdehyde <=> 3 H+ + NADH + o-Aminomuconate in the cytosol. 2-Aminomuconate semialdehyde:NAD+ 6-oxidoreductase (EC 1.2.1.32), encoded by NC_011144_1_2233720_2232314 or NC_011144_1_2827533_2826115 or NC_011144_1_3263137_3261725.
- H2O + NAD + 2-Hydroxy-5-methyl-cis,cis-muconic semialdehyde <=> 2 H+ + NADH + 2-Hydroxy-5-methyl-cis,cis-muconate in the cytosol. 2-hydroxy-5-methyl-cis,cis-muconic semialdehyde:NAD+ 6-oxidoreductase (EC 1.2.1.32), encoded by NC_011144_1_2233720_2232314 or NC_011144_1_2827533_2826115 or NC_011144_1_3263137_3261725.

limonene degradation III (to perillate)
- NAD + Perillyl alcohol <=> H+ + NADH + Perillaldehyde in the cytosol. Perillyl-alcohol:NAD+ oxidoreductase (EC 1.1.1.144), no gene assigned.

2-carboxy-1,4-naphthoquinol biosynthesis
- ATP + CoA + Succinylbenzoate => H+ + AMP + PPi + Succinylbenzoyl-CoA in the cytosol. O-Succinylbenzoate:CoA ligase (AMP-forming) (EC 6.2.1.26), encoded by NC_011144_1_2136896_2138434 or NC_011144_1_2881995_2880433.

mimosine biosynthesis
- O-Acetyl-L-serine + 3,4-Dihydroxypyridine <=> 2 H+ + Acetate + 3-(3,4-Dihydroxypyridin-1-yl)-L-alanine in the cytosol. O3-Acetyl-L-serine acetate-lyase (adding 3,4-dihydroxypyridin-1-yl) (EC 2.5.1.52), no gene assigned.

L-serine biosynthesis I
- 2-Oxoglutarate + phosphoserine <=> L-Glutamate + 3-Phosphonooxypyruvate in the cytosol. 3-Phosphoserine:2-oxoglutarate aminotransferase (EC 2.6.1.52), no gene assigned.
- 2-Oxoglutarate + 4-(Phosphonooxy)-threonine <=> L-Glutamate + 2-Oxo-3-hydroxy-4-phosphobutanoate in the cytosol. O-Phospho-4-hydroxy-L-threonine:2-oxoglutarate aminotransferase (EC 2.6.1.52), no gene assigned.

L-arginine degradation II (AST pathway)
- 2-Oxoglutarate + N2-Succinyl-L-ornithine <=> L-Glutamate + N-Succinyl-L-glutamate 5-semialdehyde in the cytosol. N2-succinyl-L-ornithine:2-oxoglutarate 5-aminotransferase (EC 2.6.1.81), encoded by NC_011144_1_3362538_3361387 or NC_011144_1_3536995_3538185.

CDP-tyvelose biosynthesis
- CDPparatose <=> CDPtyvelose in the cytosol. CDP-3,6-dideoxy-D-glucose 2-epimerase (EC 5.1.3.10), encoded by NC_011144_1_2341735_2340737.

S-methyl-5-thio-alpha-D-ribose 1-phosphate degradation I
- methylthioribose-1-phosphate <=> methylthioribulose-1-phosphate in the cytosol. 5-Methylthio-5-deoxy-D-ribose-1-phosphate ketol-isomerase (EC 5.3.1.23), no gene assigned.
- 5-Deoxyribose-1-phosphate <=> 5-deoxy-D-ribulose-1-phosphate-c0 in the cytosol. S-methyl-5-thioribose-1-phosphate isomerase (EC 5.3.1.23), no gene assigned.

ergosterol biosynthesis I
- S-Adenosyl-L-methionine + Zymosterol => H+ + S-Adenosyl-homocysteine + Fecosterol in the cytosol. S-Adenosyl-L-methionine:zymosterol C-methyltransferase (EC 2.1.1.41), encoded by NC_011143_1_227137_225977 or NC_011144_1_3610011_3608857.
- S-Adenosyl-L-methionine + Cycloartenol => H+ + S-Adenosyl-homocysteine + 24-Methylenecycloartanol in the cytosol. rxn07312 (EC 2.1.1.41), encoded by NC_011143_1_227137_225977 or NC_011144_1_3610011_3608857.

24-epi-campesterol, fucosterol, and clionasterol biosynthesis (diatoms)
- S-Adenosyl-L-methionine + Zymosterol => H+ + S-Adenosyl-homocysteine + Fecosterol in the cytosol. S-Adenosyl-L-methionine:zymosterol C-methyltransferase (EC 2.1.1.41), encoded by NC_011143_1_227137_225977 or NC_011144_1_3610011_3608857.
- S-Adenosyl-L-methionine + Cycloartenol => H+ + S-Adenosyl-homocysteine + 24-Methylenecycloartanol in the cytosol. rxn07312 (EC 2.1.1.41), encoded by NC_011143_1_227137_225977 or NC_011144_1_3610011_3608857.

CMP-N-acetylneuraminate biosynthesis I (eukaryotes)
- H+ + H2O + Phosphoenolpyruvate + N-Acetylmannosamine 6-phosphate => Phosphate + N-Acetylneuraminate 9-phosphate in the cytosol. phosphoenolpyruvate:N-acetyl-D-mannosamine-6-phosphate C-(1-carboxyvinyl)transferase (phosphate-hydrolysing, 2-carboxy-2-oxoethyl-forming) (EC 2.5.1.56, 4.1.3.19), encoded by NC_011144_1_2286697_2285057.

ergothioneine biosynthesis I (bacteria)
- H+ + S-Adenosyl-homocysteine + Hercynine => S-Adenosyl-L-methionine + Nalpha,Nalpha-Dimethyl-L-histidine in the cytosol. S-Adenosyl-L-methionine:Nalpha,Nalpha-dimethyl-L-histidine Nalpha-methyltransferase (EC 2.1.1.44), encoded by NC_011144_1_2133417_2132530.
- 3 S-Adenosyl-L-methionine + L-Histidine <=> 3 H+ + 3 S-Adenosyl-homocysteine + Hercynine in the cytosol. S-adenosyl-L-methionine:L-histidine Nalpha-methyltransferase (EC 2.1.1.44), encoded by NC_011144_1_2133417_2132530.

ergothioneine biosynthesis II (fungi)
- H+ + S-Adenosyl-homocysteine + Hercynine => S-Adenosyl-L-methionine + Nalpha,Nalpha-Dimethyl-L-histidine in the cytosol. S-Adenosyl-L-methionine:Nalpha,Nalpha-dimethyl-L-histidine Nalpha-methyltransferase (EC 2.1.1.44), encoded by NC_011144_1_2133417_2132530.
- 3 S-Adenosyl-L-methionine + L-Histidine <=> 3 H+ + 3 S-Adenosyl-homocysteine + Hercynine in the cytosol. S-adenosyl-L-methionine:L-histidine Nalpha-methyltransferase (EC 2.1.1.44), encoded by NC_011144_1_2133417_2132530.

methyl-coenzyme M oxidation to CO2
- H+ + Coenzyme F420 + 5,10-Methylenetetrahydromethanopterin <=> Reduced coenzyme F420 + 5,10-Methenyltetrahydromethanopterin in the cytosol. 5,10-Methylenetetrahydromethanopterin:coenzyme-F420 oxidoreductase (EC 1.5.98.1), no gene assigned.

di-homo-gamma-linolenate metabolites biosynthesis
- H+ + NADH + (5Z,13E)-11alpha-Hydroxy-9,15-dioxoprost-13-enoate => NAD + (5Z)-(15S)-11alpha-Hydroxy-9,15-dioxoprostanoate in the cytosol. (5Z)-(15S)-11alpha-hydroxy-9,15-dioxoprostanoate:NAD+ delta13-oxidoreductase (EC 1.3.1.48), encoded by NC_011144_1_1829972_1828977.
- H+ + NADPH + (5Z,13E)-11alpha-Hydroxy-9,15-dioxoprost-13-enoate => NADP + (5Z)-(15S)-11alpha-Hydroxy-9,15-dioxoprostanoate in the cytosol. (5Z)-(15S)-11alpha-hydroxy-9,15-dioxoprostanoate:NADP+ delta13-oxidoreductase (EC 1.3.1.48), encoded by NC_011144_1_1829972_1828977.

Kdo transfer to lipid IVA I
- CMP-KDO + Lipid IV(A) => H+ + CMP + KDO-lipid IV(A) in the cytosol. CMP-3-deoxy-D-manno-oct-2-ulosonate:lipid IVA 3-deoxy-D-manno-oct-2-ulosonate transferase (EC 2.4.99.12), no gene assigned.
- CMP-KDO + KDO-lipid IV(A) => H+ + CMP + kdo2-lipid iva in the cytosol. CMP-3-deoxy-D-manno-oct-2-ulosonate:(KDO)-lipid IVA 3-deoxy-D-manno-oct-2-ulosonate transferase (EC 2.4.99.13), no gene assigned.

Kdo transfer to lipid IVA (Brucella)
- CMP-KDO + Lipid IV(A) => H+ + CMP + KDO-lipid IV(A) in the cytosol. CMP-3-deoxy-D-manno-oct-2-ulosonate:lipid IVA 3-deoxy-D-manno-oct-2-ulosonate transferase (EC 2.4.99.12), no gene assigned.
- CMP-KDO + KDO-lipid IV(A) => H+ + CMP + kdo2-lipid iva in the cytosol. CMP-3-deoxy-D-manno-oct-2-ulosonate:(KDO)-lipid IVA 3-deoxy-D-manno-oct-2-ulosonate transferase (EC 2.4.99.13), no gene assigned.

Kdo transfer to lipid IVA (H. pylori)
- CMP-KDO + Lipid IV(A) => H+ + CMP + KDO-lipid IV(A) in the cytosol. CMP-3-deoxy-D-manno-oct-2-ulosonate:lipid IVA 3-deoxy-D-manno-oct-2-ulosonate transferase (EC 2.4.99.12), no gene assigned.
- CMP-KDO + KDO-lipid IV(A) => H+ + CMP + kdo2-lipid iva in the cytosol. CMP-3-deoxy-D-manno-oct-2-ulosonate:(KDO)-lipid IVA 3-deoxy-D-manno-oct-2-ulosonate transferase (EC 2.4.99.13), no gene assigned.

Kdo transfer to lipid IVA II
- CMP-KDO + Lipid IV(A) => H+ + CMP + KDO-lipid IV(A) in the cytosol. CMP-3-deoxy-D-manno-oct-2-ulosonate:lipid IVA 3-deoxy-D-manno-oct-2-ulosonate transferase (EC 2.4.99.12), no gene assigned.

Kdo transfer to lipid IVA (P. putida)
- CMP-KDO + Lipid IV(A) => H+ + CMP + KDO-lipid IV(A) in the cytosol. CMP-3-deoxy-D-manno-oct-2-ulosonate:lipid IVA 3-deoxy-D-manno-oct-2-ulosonate transferase (EC 2.4.99.12), no gene assigned.
- CMP-KDO + KDO-lipid IV(A) => H+ + CMP + kdo2-lipid iva in the cytosol. CMP-3-deoxy-D-manno-oct-2-ulosonate:(KDO)-lipid IVA 3-deoxy-D-manno-oct-2-ulosonate transferase (EC 2.4.99.13), no gene assigned.

Kdo transfer to lipid IVA (P. gingivalis)
- CMP-KDO + Lipid IV(A) => H+ + CMP + KDO-lipid IV(A) in the cytosol. CMP-3-deoxy-D-manno-oct-2-ulosonate:lipid IVA 3-deoxy-D-manno-oct-2-ulosonate transferase (EC 2.4.99.12), no gene assigned.
- CMP-KDO + KDO-lipid IV(A) => H+ + CMP + kdo2-lipid iva in the cytosol. CMP-3-deoxy-D-manno-oct-2-ulosonate:(KDO)-lipid IVA 3-deoxy-D-manno-oct-2-ulosonate transferase (EC 2.4.99.13), no gene assigned.

Kdo transfer to lipid IVA (Vibrio cholerae serogroup O1 El Tor)
- CMP-KDO + Lipid IV(A) => H+ + CMP + KDO-lipid IV(A) in the cytosol. CMP-3-deoxy-D-manno-oct-2-ulosonate:lipid IVA 3-deoxy-D-manno-oct-2-ulosonate transferase (EC 2.4.99.12), no gene assigned.

Kdo transfer to lipid IVA (generic)
- CMP-KDO + Lipid IV(A) => H+ + CMP + KDO-lipid IV(A) in the cytosol. CMP-3-deoxy-D-manno-oct-2-ulosonate:lipid IVA 3-deoxy-D-manno-oct-2-ulosonate transferase (EC 2.4.99.12), no gene assigned.
- CMP-KDO + KDO-lipid IV(A) => H+ + CMP + kdo2-lipid iva in the cytosol. CMP-3-deoxy-D-manno-oct-2-ulosonate:(KDO)-lipid IVA 3-deoxy-D-manno-oct-2-ulosonate transferase (EC 2.4.99.13), no gene assigned.

proline to cytochrome bo oxidase electron transfer
- 2 H+ + NADH + 4-Hydroxy-L-glutamate <=> H2O + NAD + L-4-Hydroxyglutamatesemialdehyde in the cytosol. L-erythro-4-Hydroxyglutamate:NAD+ oxidoreductase (EC 1.5.5.2), encoded by NC_011144_1_2827563_2826121 or NC_011144_1_3263137_3261725 or NC_011144_1_338155_341175.
- L-Proline + Ubiquinone-8 => H+ + 1-Pyrroline-5-carboxylate + Ubiquinol-8 in the cytosol. proline oxidase (EC 1.5.5.2), encoded by NC_011144_1_338155_341175.

(5R)-carbapenem carboxylate biosynthesis
- 2 H+ + NADH + 4-Hydroxy-L-glutamate <=> H2O + NAD + L-4-Hydroxyglutamatesemialdehyde in the cytosol. L-erythro-4-Hydroxyglutamate:NAD+ oxidoreductase (EC 1.5.5.2), encoded by NC_011144_1_2827563_2826121 or NC_011144_1_3263137_3261725 or NC_011144_1_338155_341175.
- L-Proline + Ubiquinone-8 => H+ + 1-Pyrroline-5-carboxylate + Ubiquinol-8 in the cytosol. proline oxidase (EC 1.5.5.2), encoded by NC_011144_1_338155_341175.

cob(II)yrinate a,c-diamide biosynthesis II (late cobalt incorporation)
- H2O + ATP + Co2+ + Hydrogenobyrinate diamide <=> 5 H+ + ADP + Phosphate + Cob(II)yrinate diamide in the cytosol. hydrogenobyrinic-acid-a,c-diamide:cobalt cobalt-ligase (ADP-forming) (EC 6.6.1.2), encoded by NC_011144_1_796592_794763 and NC_011144_1_799211_798255.

4-toluenesulfonate degradation I
- NAD + 4-Sulfobenzyl alcohol <=> H+ + NADH + 4-Sulfobenzaldehyde in the cytosol. 4-(hydroxymethyl)benzenesulfonate:NAD+ oxidoreductase (EC 1.1.1.257), encoded by NC_011144_1_2233759_2232326 or NC_011144_1_3263137_3261725.